One subsystem of 1759399.3 (emmamglass/Bacterial_Pathogens_GENRE_Database), a genome-scale metabolic model of Streptococcus sp. A12: 7 reactions and 1 gene.
The model file names no subsystems; reactions are grouped by the subsystem or pathway that their identifiers have in BiGG, VMH, KEGG or MetaCyc, so a group may be only a fragment of its pathway.
Identifiers like dex:HWD60_13890 are KEGG genes, often of other species, which seem to stand in for this genome's matching genes.

reaction | equation | compartment | EC | gene rule | PMID
Enoyl-Coa Hydratase (C8:0) | (S)-Hydroxyoctanoyl-CoA ⇌ (2E)-Octenoyl-CoA + H2O | cytosol | 4.2.1.17, 4.2.1.74 | dex:HWD60_13890 | -
Enoyl-Coa Hydratase (C6:0) | (S)-Hydroxyhexanoyl-CoA ⇌ (2E)-Hexenoyl-CoA + H2O | cytosol | 4.2.1.-, 4.2.1.17, 4.2.1.74 | dex:HWD60_13890 | -
Enoyl-Coa Hydratase (C14:0) | (S)-3-Hydroxytetradecanoyl-CoA ⇌ (2E)-Tetradecenoyl-CoA + H2O | cytosol | 4.2.1.17, 4.2.1.74 | dex:HWD60_13890 | -
Enoyl-Coa Hydratase (C12:0) | (S)-3-Hydroxydodecanoyl-CoA ⇌ (2E)-Dodecenoyl-CoA + H2O | cytosol | 4.2.1.17, 4.2.1.74 | dex:HWD60_13890 | -
Enoyl-Coa Hydratase (C10:0) | (S)-Hydroxydecanoyl-CoA ⇌ (2E)-Decenoyl-CoA + H2O | cytosol | 4.2.1.17, 4.2.1.74 | dex:HWD60_13890 | -
(3S)-3-Hydroxyacyl-CoA hydro-lyase | (S)-3-Hydroxyacyl-CoA ⇌ trans-2-Enoyl-CoA + H2O | cytosol | 4.2.1.-, 4.2.1.134, 4.2.1.17 | dex:HWD60_13890 | -
Enoyl-Coa Hydratase (C16:0) | (S)-3-Hydroxyhexadecanoyl-CoA ⇌ (2E)-Hexadecenoyl-CoA + H2O | cytosol | 4.2.1.17, 4.2.1.74 | dex:HWD60_13890 | -

Subsystem: Fatty acid elongation